Pathway: Nucleotide metabolism - Corynebacterium sphenisci
KEGG pathway csph01232
Organism: Corynebacterium sphenisci (Prokaryotes > Bacteria > Actinomycetota > Corynebacterium)
Projected from a reference pathway through KEGG orthologs, so not all of it need apply to this organism.
Class: Pathway map

## Deoxyribonucleotide biosynthesis, ADP/GDP/CDP/UDP => dATP/dGTP/dCTP/dUTP (module M00053, complete in this genome)
1. ADP => dADP. dADP + Thioredoxin disulfide + H2O <=> Thioredoxin + ADP (R02017, EC 1.17.4.1). Catalysed by ribonucleoside-diphosphate reductase alpha chain: CSPHI_02920; ribonucleoside-diphosphate reductase beta chain: CSPHI_02925, CSPHI_04725.
2. dADP <=> dATP. ATP + dADP <=> ADP + dATP (R01137, EC 2.7.4.6). Catalysed by nucleoside-diphosphate kinase: CSPHI_03290.
3. New starting compound: GDP => dGDP. dGDP + Thioredoxin disulfide + H2O <=> GDP + Thioredoxin (R02019, EC 1.17.4.1). Catalysed by ribonucleoside-diphosphate reductase alpha chain: CSPHI_02920; ribonucleoside-diphosphate reductase beta chain: CSPHI_02925, CSPHI_04725.
4. dGDP <=> dGTP. ATP + dGDP <=> ADP + dGTP (R01857, EC 2.7.4.6). Catalysed by nucleoside-diphosphate kinase: CSPHI_03290.
5. New starting compound: CDP => dCDP. dCDP + Thioredoxin disulfide + H2O <=> Thioredoxin + CDP (R02024, EC 1.17.4.1). Catalysed by ribonucleoside-diphosphate reductase alpha chain: CSPHI_02920; ribonucleoside-diphosphate reductase beta chain: CSPHI_02925, CSPHI_04725.
6. dCDP <=> dCTP. ATP + dCDP <=> ADP + dCTP (R02326, EC 2.7.4.6). Catalysed by nucleoside-diphosphate kinase: CSPHI_03290.
7. New starting compound: UDP <=> dUDP. dUDP + Thioredoxin disulfide + H2O <=> Thioredoxin + UDP (R02018, EC 1.17.4.1). Catalysed by ribonucleoside-diphosphate reductase alpha chain: CSPHI_02920; ribonucleoside-diphosphate reductase beta chain: CSPHI_02925, CSPHI_04725.
8. dUDP <=> dUTP. ATP + dUDP <=> ADP + dUTP (R02331, EC 2.7.4.6). Catalysed by nucleoside-diphosphate kinase: CSPHI_03290.

## Pyrimidine deoxyribonucleotide biosynthesis, UDP => dTTP (module M00938, complete in this genome)
1. UDP <=> dUDP. Reaction R02018 (CSPHI_02920, CSPHI_02925, CSPHI_04725), as in step 7 of module M00053.
2. dUDP <=> dUTP. Reaction R02331 (CSPHI_03290), as in step 8 of module M00053.
3. dUTP => dUMP. dUTP + H2O <=> dUMP + Diphosphate (R02100, EC 3.6.1.23). Catalysed by dUTP diphosphatase: CSPHI_05895.
4. dUMP => dTMP. dUMP + 5,10-Methylenetetrahydrofolate <=> Dihydrofolate + dTMP (R02101, EC 2.1.1.45). Catalysed by thymidylate synthase: CSPHI_02455. Alternatively: 5,10-Methylenetetrahydrofolate + dUMP + NADPH + H+ <=> Tetrahydrofolate + dTMP + NADP+ (R06613, EC 2.1.1.148). Catalysed by thymidylate synthase (FAD): CSPHI_05545.
5. dTMP => dTDP. ATP + dTMP <=> ADP + dTDP (R02094, EC 2.7.4.9). Catalysed by dTMP kinase: CSPHI_02655.
6. dTDP <=> dTTP. ATP + dTDP <=> ADP + dTTP (R02093, EC 2.7.4.6). Catalysed by nucleoside-diphosphate kinase: CSPHI_03290.

## Guanine ribonucleotide biosynthesis, IMP => GDP,GTP (module M00050, complete in this genome)
1. IMP => Xanthosine 5'-phosphate. IMP + NAD+ + H2O <=> Xanthosine 5'-phosphate + NADH + H+ (R01130, EC 1.1.1.205). Catalysed by IMP dehydrogenase: CSPHI_02195, CSPHI_02200.
2. Xanthosine 5'-phosphate => GMP. ATP + Xanthosine 5'-phosphate + Ammonia <=> AMP + Diphosphate + GMP (R01230, EC 6.3.5.2). Catalysed by GMP synthase (glutamine-hydrolysing): CSPHI_02210, CSPHI_06500, CSPHI_06505. Alternatively: ATP + Xanthosine 5'-phosphate + L-Glutamine + H2O <=> AMP + Diphosphate + GMP + L-Glutamate (R01231, EC 6.3.5.2). Catalysed by GMP synthase (glutamine-hydrolysing): CSPHI_02210, CSPHI_06500, CSPHI_06505.
3. GMP <=> GDP. ATP + GMP <=> ADP + GDP (R00332, EC 2.7.4.8). Catalysed by guanylate kinase: CSPHI_06280.
4. GDP <=> GTP. ATP + GDP <=> ADP + GTP (R00330, EC 2.7.4.6). Catalysed by nucleoside-diphosphate kinase: CSPHI_03290.

## Pyrimidine ribonucleotide biosynthesis, UMP => UDP/UTP,CDP/CTP (module M00052, complete in this genome)
1. UMP <=> UDP. ATP + UMP <=> ADP + UDP (R00158, EC 2.7.4.22). Catalysed by uridylate kinase: pyrH (CSPHI_05340).
2. UDP <=> UTP. ATP + UDP <=> ADP + UTP (R00156, EC 2.7.4.6). Catalysed by nucleoside-diphosphate kinase: CSPHI_03290.
3. UTP => CTP. ATP + UTP + Ammonia <=> ADP + Orthophosphate + CTP (R00571, EC 6.3.4.2). Catalysed by CTP synthase: CSPHI_07060. Alternatively: ATP + UTP + L-Glutamine + H2O <=> ADP + Orthophosphate + CTP + L-Glutamate (R00573, EC 6.3.4.2). Catalysed by CTP synthase: CSPHI_07060.
4. CTP <=> CDP. ATP + CDP <=> ADP + CTP (R00570, EC 2.7.4.6). Catalysed by nucleoside-diphosphate kinase: CSPHI_03290.

## Adenine ribonucleotide biosynthesis, IMP => ADP,ATP (module M00049, complete in this genome)
1. IMP => N6-(1,2-Dicarboxyethyl)-AMP. GTP + IMP + L-Aspartate <=> GDP + Orthophosphate + N6-(1,2-Dicarboxyethyl)-AMP (R01135, EC 6.3.4.4). Catalysed by adenylosuccinate synthase: CSPHI_11205.
2. N6-(1,2-Dicarboxyethyl)-AMP => AMP. N6-(1,2-Dicarboxyethyl)-AMP <=> Fumarate + AMP (R01083, EC 4.3.2.2). Catalysed by adenylosuccinate lyase: CSPHI_10305.
3. AMP <=> ADP. ATP + AMP <=> 2 ADP (R00127, EC 2.7.4.3). Catalysed by adenylate kinase: CSPHI_01750.
4. ADP <=> ATP. ATP + NDP <=> ADP + Nucleoside triphosphate (R00331, EC 2.7.4.6). Catalysed by nucleoside-diphosphate kinase: CSPHI_03290.

## Further reactions
  Adenosine => Inosine. Adenosine + H2O <=> Inosine + Ammonia (R01560, EC 3.5.4.4). Catalysed by adenosine deaminase: CSPHI_02385; purine-nucleoside/S-methyl-5'-thioadenosine phosphorylase / adenosine deaminase: CSPHI_07815.
  Inosine <=> Hypoxanthine. Inosine + Orthophosphate <=> Hypoxanthine + alpha-D-Ribose 1-phosphate (R01863, EC 2.4.2.1). Catalysed by purine-nucleoside/S-methyl-5'-thioadenosine phosphorylase / adenosine deaminase: CSPHI_07815.
  Guanosine <=> Guanine. Guanosine + Orthophosphate <=> Guanine + alpha-D-Ribose 1-phosphate (R02147, EC 2.4.2.1). Catalysed by purine-nucleoside/S-methyl-5'-thioadenosine phosphorylase / adenosine deaminase: CSPHI_07815.
  AMP => Adenine. AMP + H2O <=> Adenine + D-Ribose 5-phosphate (R00182, EC 3.2.2.4). Catalysed by AMP nucleosidase: CSPHI_00545.
  Adenine <=> AMP. AMP + Diphosphate <=> Adenine + 5-Phospho-alpha-D-ribose 1-diphosphate (R00190, EC 2.4.2.7). Catalysed by adenine phosphoribosyltransferase: CSPHI_06110.
  Hypoxanthine => IMP. IMP + Diphosphate <=> Hypoxanthine + 5-Phospho-alpha-D-ribose 1-diphosphate (R01132, EC 2.4.2.8). Catalysed by hypoxanthine phosphoribosyltransferase: CSPHI_10785.
  GMP => IMP. IMP + Ammonia + NADP+ <=> GMP + NADPH + H+ (R01134, EC 1.7.1.7). Catalysed by GMP reductase: CSPHI_08800.
  dGTP => Deoxyguanosine. dGTP + H2O <=> Deoxyguanosine + Triphosphate (R01856, EC 3.1.5.1). Catalysed by dGTPase: CSPHI_08540.
  Guanine => GMP. GMP + Diphosphate <=> Guanine + 5-Phospho-alpha-D-ribose 1-diphosphate (R01229, EC 2.4.2.8). Catalysed by hypoxanthine phosphoribosyltransferase: CSPHI_10785.
  dGMP <=> dGDP. ATP + dGMP <=> ADP + dGDP (R02090, EC 2.7.4.8). Catalysed by guanylate kinase: CSPHI_06280.
  Uracil => UMP. UMP + Diphosphate <=> Uracil + 5-Phospho-alpha-D-ribose 1-diphosphate (R00966, EC 2.4.2.9). Catalysed by uracil phosphoribosyltransferase: CSPHI_02420; pyrimidine operon attenuation protein / uracil phosphoribosyltransferase: CSPHI_06245.
  Cytidine => Uridine. Cytidine + H2O <=> Uridine + Ammonia (R01878, EC 3.5.4.5). Catalysed by cytidine deaminase: CSPHI_03610.
  dUMP => dUDP. ATP + dUMP <=> ADP + dUDP (R02098, EC 2.7.4.9). Catalysed by dTMP kinase: CSPHI_02655.
  Deoxycytidine => Deoxyuridine. Deoxycytidine + H2O <=> Deoxyuridine + Ammonia (R02485, EC 3.5.4.5). Catalysed by cytidine deaminase: CSPHI_03610.
  dCTP => dUTP. dCTP + H2O <=> dUTP + Ammonia (R02325, EC 3.5.4.13). Catalysed by dCTP deaminase: CSPHI_11430.
  Thymidine <=> Thymine. Thymidine + Orthophosphate <=> Thymine + 2-Deoxy-D-ribose 1-phosphate (R01570, EC 2.4.2.4). Catalysed by thymidine phosphorylase: CSPHI_03605.
  dTTP => dTMP. dTTP + H2O <=> dTMP + Diphosphate (R11323, EC 3.6.1.-). Catalysed by nucleoside triphosphate pyrophosphatase: CSPHI_09645.
  Adenosine <=> Adenine. Adenosine + Orthophosphate <=> Adenine + alpha-D-Ribose 1-phosphate (R01561, EC 2.4.2.1). Catalysed by purine-nucleoside/S-methyl-5'-thioadenosine phosphorylase / adenosine deaminase: CSPHI_07815.
  Xanthine => Xanthosine 5'-phosphate. Xanthosine 5'-phosphate + Diphosphate <=> Xanthine + 5-Phospho-alpha-D-ribose 1-diphosphate (R02142, EC 2.4.2.8). Catalysed by hypoxanthine phosphoribosyltransferase: CSPHI_10785.
  UTP => UMP. UTP + H2O <=> UMP + Diphosphate (R00662, EC 3.6.1.-). Catalysed by nucleoside triphosphate pyrophosphatase: CSPHI_09645.
  CTP => CMP. CTP + H2O <=> CMP + Diphosphate (R00515, EC 3.6.1.-). Catalysed by nucleoside triphosphate pyrophosphatase: CSPHI_09645.
  XTP => Xanthosine 5'-phosphate. XTP + H2O <=> Xanthosine 5'-phosphate + Diphosphate (R02720, EC 3.6.1.66). Catalysed by XTP/dITP diphosphohydrolase: CSPHI_03010.
  dIDP <=> dITP. ATP + dIDP <=> ADP + dITP (R03530, EC 2.7.4.6). Catalysed by nucleoside-diphosphate kinase: CSPHI_03290.
  dITP => 2'-Deoxyinosine 5'-phosphate. dITP + H2O <=> 2'-Deoxyinosine 5'-phosphate + Diphosphate (R03531, EC 3.6.1.66). Catalysed by XTP/dITP diphosphohydrolase: CSPHI_03010.
  IDP <=> ITP. ATP + IDP <=> ADP + ITP (R00722, EC 2.7.4.6). Catalysed by nucleoside-diphosphate kinase: CSPHI_03290.
  dAMP <=> dADP. ATP + dAMP <=> ADP + dADP (R01547, EC 2.7.4.3). Catalysed by adenylate kinase: CSPHI_01750.
  Deoxyadenosine => Deoxyinosine. Deoxyadenosine + H2O <=> Deoxyinosine + Ammonia (R02556, EC 3.5.4.4). Catalysed by adenosine deaminase: CSPHI_02385.

## Modules complete in this genome
  Adenine ribonucleotide biosynthesis, IMP => ADP,ATP (M00049)
  Guanine ribonucleotide biosynthesis, IMP => GDP,GTP (M00050)
  Pyrimidine ribonucleotide biosynthesis, UMP => UDP/UTP,CDP/CTP (M00052)
  Deoxyribonucleotide biosynthesis, ADP/GDP/CDP/UDP => dATP/dGTP/dCTP/dUTP (M00053)
  Pyrimidine deoxyribonucleotide biosynthesis, UDP => dTTP (M00938)
